Glycine, serine, alanine, and threonine metabolism in Helicobacter pylori Aklavik86
Subsystem of AGORA2 Helicobacter pylori Aklavik86, a genome-scale metabolic model of Helicobacter pylori Aklavik86, version 2.01. It holds 16 reactions and 17 genes.
Reactions are grouped by the subsystem they have in other AGORA2 strains.

- 3,4-Dihydroxypyridine + O-Acetyl-L-serine ⇌ 3-(3,4-Dihydroxypyridin-1-yl)-L-alanine + Acetate + 2 H+ in the cytoplasm. O3-Acetyl-L-serine acetate-lyase (adding 3,4-dihydroxypyridin-1-yl), encoded by WP_015086961.1 or HPAKL86_RS02880.
- O-Acetyl-L-serine + Pyrazole ⇌ Acetate + beta-Pyrazol-1-ylalanine + H+ in the cytoplasm. O3-acetyl-L-serine:pyrazole 1-(2-amino-2-carboxyethyl)transferase, encoded by WP_015086510.1.
- L-aspartate + ATP → 4-Phospho-L-aspartate + ADP in the cytoplasm. aspartate kinase, irreversible, encoded by 1055532.3.250.peg.
- L-Aspartate 4-semialdehyde + NADP+ + phosphate ⇌ 4-Phospho-L-aspartate + H+ + NADPH in the cytoplasm. aspartate-semialdehyde dehydrogenase (EC 1.2.1.11), encoded by 1055532.3.288_2.peg.
- Choline + NAD+ → betaine aldehyde + H+ + NADH in the cytoplasm. choline dehydrogenase (EC 1.1.1.-, 1.1.1.1), encoded by HPAKL86_RS05830.
- L-homoserine + NAD+ ⇌ L-Aspartate 4-semialdehyde + H+ + NADH in the cytoplasm. homoserine dehydrogenase (NADH) (EC 1.1.1.3), encoded by 1055532.3.918.peg.
- L-homoserine + NADP+ ⇌ L-Aspartate 4-semialdehyde + H+ + NADPH in the cytoplasm. homoserine dehydrogenase (NADPH) (EC 1.1.1.3), encoded by 1055532.3.918.peg.
- ATP + L-homoserine → ADP + H+ + O-phosphonato-L-homoserine(2-) in the cytoplasm. homoserine kinase (EC 2.7.1.39), encoded by 1055532.3.631_6.peg.
- H2O + O-phosphonato-L-homoserine(2-) → phosphate + L-threonine in the cytoplasm. Threonine Synthase (EC 4.2.3.1), encoded by 1055532.3.361.peg.
- H2O + H+ + O-Carbamoyl-L-serine ⇌ CO2 + 2 Ammonium + Pyruvate in the cytoplasm. O-carbamoyl-L-serine ammonia-lyase (decarboxylating; pyruvate-forming), encoded by WP_015087568.1.
- 3-Phospho-D-glycerate + NAD+ ⇌ 3-phosphonatooxypyruvate(3-) + H+ + NADH in the cytoplasm. 3-Phospho-D-glycerateNAD+ 2-oxidoreductase (EC 1.1.1.95), encoded by 1055532.3.1169.peg or 1055532.3.359.peg.
- 3-phosphonatooxypyruvate(3-) + L-glutamate → 2-Oxoglutarate + O-Phospho-L-serine in the cytoplasm. Phosphoserine Transaminase (EC 2.6.1.52), encoded by 1055532.3.1005_2.peg.
- H2O + O-Phospho-L-serine → phosphate + L-serine in the cytoplasm. Phosphoserine Phosphatase (L-Serine) (EC 3.1.3.3), encoded by 1055532.3.987_4.peg.
- Hydrogen sulfide + L-serine → L-cysteine + H2O in the cytoplasm. L-Serine hydro-lyase (adding homocysteine), encoded by HPAKL86_RS01840.
- L-serine + 5,6,7,8-Tetrahydrofolate ⇌ Glycine + H2O + 5,10-Methylenetetrahydrofolate in the cytoplasm. Glycine Hydroxymethyltransferase, Reversible (EC 2.1.2.1), encoded by 1055532.3.1257.peg.
- Glycine + H+ + Lipoylprotein → S-Aminomethyldihydrolipoylprotein + CO2 in the cytoplasm. glycine-cleavage complex (EC 1.4.4.2), encoded by WP_015086883.1.